Butirosin and neomycin biosynthesis in an organism or community that the file does not name
Subsystem of 1313.39228 (emmamglass/PATHGENN), a genome-scale metabolic model of an organism or community that the file does not name. It holds 3 reactions and 5 genes.
The model file names no subsystems; reactions are grouped by the subsystem or pathway that their identifiers have in BiGG, VMH, KEGG or MetaCyc, so a group may be only a fragment of its pathway.
The model names genes by KEGG entries, such as pnp:IJ22_29990. These are probably homologs, not this organism's own genes.

1. 2'-N-acetylparomamine acetylhydrolase, EC 3.5.1.-, 3.5.1.112
   2'-N-Acetylparomamine + H2O <=> Paromamine + Acetate  (cytosol)
   Genes: ag:BAE07068

2. FMN reductase, EC 1.5.1.-, 1.5.1.29, 1.5.1.38
   NADPH + FMN + H+ <=> NADP + FMNH2  (cytosol)
   Genes: pnp:IJ22_29990

3. FMNH2:NAD+ oxidoreductase, EC 1.5.1.-, 1.5.1.29, 1.5.1.39
   NAD + FMNH2 <=> NADH + FMN + H+  (cytosol)
   Genes: lpw:LpgJCM5343_16820 or lpw:LpgJCM5343_16810 or lga:LGAS_1750

Genes: pnp:IJ22_29990, lpw:LpgJCM5343_16820, lpw:LpgJCM5343_16810, lga:LGAS_1750, ag:BAE07068